One subsystem of Model Exported from COBRA Toolbox (emilpaulitz/PCM), a genome-scale metabolic model of an organism or community that the file does not name: 56 reactions and 25 genes.

1. 1-(5'-phosphoribosyl)-5-amino-4-(N-succinocarboxamide)-imidazole AMP-lyase, EC 4.3.2.2
   (2S)-2-[5-amino-1-(5-O-phosphonato-beta-D-ribosyl)imidazole-4-carboxamido]succinate + 1.83415 prot_G00062 => 5-amino-1-(5-phospho-D-ribosyl)imidazole-4-carboxamide + Fumarate  (chloroplast)
   Genes: ATAre_1_1G41030

2. 1-(5'-phosphoribosyl)-5-amino-4-(N-succinocarboxamide)-imidazole AMP-lyase, EC 4.3.2.2
   (2S)-2-[5-amino-1-(5-O-phosphonato-beta-D-ribosyl)imidazole-4-carboxamido]succinate + 1.85504 prot_G00967 => 5-amino-1-(5-phospho-D-ribosyl)imidazole-4-carboxamide + Fumarate  (chloroplast)
   Genes: ATAre_1_4G25660

3. IMP_L-Aspartate ligase, EC 6.3.4.4
   Aspartate + Inosine 5-Monophosphate + Guanosine triphosphate + 2.22742 prot_G00889 => Orthophosphate + 2 H+, proton + adenylo-succinate + Guanosine diphosphate  (chloroplast)
   Genes: ATAre_1_3G52480

4. AMP aminohydrolase, EC 3.5.4.17, 3.5.4.6
   Adenosine 5-monophosphate + H2O, water + H+, proton + 0.448197 prot_standard => Inosine 5-Monophosphate + Ammonia  (chloroplast)
   Note: Evidence and GPR from Uniprot or BRENDA

5. IMP 1,2-hydrolase (decyclizing), EC 3.5.4.10
   H2O, water + Inosine 5-Monophosphate + 1.74961 prot_G00644 => 5-Formamidoimidazole-4-carboxamide ribotide  (chloroplast)
   Genes: ATAre_1_2G33330

6. IMP 1,2-hydrolase (decyclizing) (reversible), EC 3.5.4.10
   5-Formamidoimidazole-4-carboxamide ribotide + 1.74961 prot_G00644 => H2O, water + Inosine 5-Monophosphate  (chloroplast)
   Genes: ATAre_1_2G33330

7. ATP pyrophosphohydrolase, EC 3.1.4.1, 3.6.1.8, 3.6.1.9
   H2O, water + Adenosine 5-triphosphate + 0.448197 prot_standard => Adenosine 5-monophosphate + Diphosphate, Pyrophosphate + H+, proton  (chloroplast)

8. ATP:AMP phosphotransferase, EC 2.7.4.3
   Adenosine 5-monophosphate + Adenosine 5-triphosphate + 0.0171976 prot_G01242 => 2 Adenosine 5-diphosphate  (chloroplast)
   Genes: ATAre_1_5G35080

9. ATP:AMP phosphotransferase (reversible), EC 2.7.4.3
   2 Adenosine 5-diphosphate + 0.0171976 prot_G01242 => Adenosine 5-monophosphate + Adenosine 5-triphosphate  (chloroplast)
   Genes: ATAre_1_5G35080

10. adenosine 5'-monophosphate phosphohydrolase, EC 3.1.3.5
   Adenosine 5-monophosphate + H2O, water + 0.448197 prot_standard => Orthophosphate + Adenosine  (chloroplast)
   Note: Evidence and GPR from Uniprot or BRENDA

11. ATP:adenosine 5'-phosphotransferase, EC 2.7.1.20
   Adenosine 5-triphosphate + Adenosine + 0.448197 prot_standard => Adenosine 5-monophosphate + Adenosine 5-diphosphate + H+, proton  (chloroplast)
   Note: Evidence and GPR from Uniprot or BRENDA

12. AMP:diphosphate phospho-D-ribosyltransferase, EC 2.4.2.7
   Adenosine 5-monophosphate + Diphosphate, Pyrophosphate + 0.0271564 prot_P31166 => Adenine + 5-Phosphoribosyl 1-pyrophosphate  (chloroplast)
   Genes: At1g27450

13. AMP:diphosphate phospho-D-ribosyltransferase (reversible), EC 2.4.2.7
   Adenine + 5-Phosphoribosyl 1-pyrophosphate + 0.785876 prot_P31166 => Adenosine 5-monophosphate + Diphosphate, Pyrophosphate  (chloroplast)
   Genes: At1g27450

14. guanosine-3',5'-bis(diphosphate) 3'-diphosphohydrolase (reversible), EC 3.1.7.2
   Diphosphate, Pyrophosphate + H+, proton + Guanosine diphosphate + 0.448197 prot_standard => H2O, water + Guanosine 3',5'-bis(diphosphate)  (chloroplast)
   Note: Evidence and GPR from Uniprot or BRENDA

15. GTP phosphohydrolase, EC 3.6.1.5, 3.6.5.1, 3.6.5.2, 3.6.5.3
   H2O, water + Guanosine triphosphate + 0.448197 prot_standard => Orthophosphate + H+, proton + Guanosine diphosphate  (chloroplast)
   Note: Imported from aragem model, gpr from Uniprot

16. ATP:GMP phosphotransferase (reversible), EC 2.7.4.8
   Adenosine 5-diphosphate + 2 H+, proton + Guanosine diphosphate + 0.126103 prot_Q94JM2 => Adenosine 5-triphosphate + GMP  (chloroplast)
   Genes: At3g06200
   Note: Imported from aragem model, gpr from Uniprot

17. ATP:GDP phosphotransferase, EC 2.7.4.6
   Adenosine 5-triphosphate + Guanosine diphosphate + 0.00284732 prot_G01474 => Adenosine 5-diphosphate + Guanosine triphosphate  (chloroplast)
   Genes: ATAre_1_5G61000

18. ATP:IDP phosphotransferase (reversible), EC 2.7.4.6
   Adenosine 5-diphosphate + ITP + 0.00284732 prot_G01474 => Adenosine 5-triphosphate + H+, proton + IDP  (chloroplast)
   Genes: ATAre_1_5G61000

19. ATP:GMP phosphotransferase, EC 2.7.4.8
   Adenosine 5-triphosphate + GMP + 0.126103 prot_Q94JM2 => Adenosine 5-diphosphate + 2 H+, proton + Guanosine diphosphate  (chloroplast)
   Genes: At3g06200
   Note: Imported from aragem model, gpr from Uniprot

20. 2'-deoxyadenosine 5'-diphosphate:oxidized-thioredoxin 2'-oxidoreductase, EC 1.17.4.1
   Adenosine 5-diphosphate + Thioredoxin + 0.448197 prot_standard => H2O, water + dADP + Thioredoxin disulfide  (chloroplast)
   Note: Evidence and GPR from Uniprot or BRENDA

21. guanosine-3',5'-bis(diphosphate) 3'-diphosphohydrolase, EC 3.1.7.2
   H2O, water + Guanosine 3',5'-bis(diphosphate) + 0.448197 prot_standard => Diphosphate, Pyrophosphate + H+, proton + Guanosine diphosphate  (chloroplast)
   Note: Evidence and GPR from Uniprot or BRENDA

22. 5-phosphoribosylamine:diphosphate phospho-alpha-D-ribosyltransferase (glutamate-amidating), EC 2.4.2.14
   Diphosphate, Pyrophosphate + Glutamate + 5-phospho-beta-D-ribosylaminium + 0.00689196 prot_G00509 => H2O, water + Glutamine + 5-Phosphoribosyl 1-pyrophosphate  (chloroplast)
   Genes: ATAre_1_2G16350

23. ADP-ribose ribophosphohydrolase, EC 3.6.1.13, 3.6.1.21, 3.6.1.53
   H2O, water + ADP-ribose + 71.2824 prot_P93740 => Adenosine 5-monophosphate + 4 H+, proton + D-Ribose 5-phosphate  (chloroplast)
   Genes: At2g42070
   Note: Imported from aragem model, gpr from Uniprot

24. ATP:adenylylsulfate 3'-phosphotransferase, EC 2.7.1.25
   Adenosine 5-triphosphate + 3 H+, proton + Adenosine 5-phosphosulfate + 0.165483 prot_Q43295 => Adenosine 5-diphosphate + 3'-Phosphoadenylyl sulfate  (chloroplast)
   Genes: At2g14750
   Note: Imported from aragem model, gpr from Uniprot

25. ATP:adenylylsulfate 3'-phosphotransferase, EC 2.7.1.25
   Adenosine 5-triphosphate + 3 H+, proton + Adenosine 5-phosphosulfate + 0.17765 prot_O49196 => Adenosine 5-diphosphate + 3'-Phosphoadenylyl sulfate  (chloroplast)
   Genes: At4g39940
   Note: Imported from aragem model, gpr from Uniprot

26. ATP:adenylylsulfate 3'-phosphotransferase, EC 2.7.1.25
   Adenosine 5-triphosphate + 3 H+, proton + Adenosine 5-phosphosulfate + 0.18925 prot_Q84JF0 => Adenosine 5-diphosphate + 3'-Phosphoadenylyl sulfate  (chloroplast)
   Genes: At5g67520
   Note: Imported from aragem model, gpr from Uniprot

27. ATP:IDP phosphotransferase, EC 2.7.4.6
   Adenosine 5-triphosphate + H+, proton + IDP + 0.00284732 prot_G01474 => Adenosine 5-diphosphate + ITP  (chloroplast)
   Genes: ATAre_1_5G61000

28. D-Ribose 1,5-phosphomutase (reversible), EC 5.4.2.2
   2 H+, proton + D-Ribose 5-phosphate + 0.0474518 prot_Q9SCY0 => alpha-D-Ribose 1-phosphate  (chloroplast)
   Genes: At5g51820

29. D-Ribose 1,5-phosphomutase, EC 5.4.2.2
   alpha-D-Ribose 1-phosphate + 0.0474518 prot_Q9SCY0 => 2 H+, proton + D-Ribose 5-phosphate  (chloroplast)
   Genes: At5g51820

30. IMP:NAD+ oxidoreductase, EC 1.1.1.205
   H2O, water + H+, proton + Inosine 5-Monophosphate + NAD+ + 0.448197 prot_standard => NADH + Xanthosine 5'-phosphate  (chloroplast)
   Note: Evidence and GPR from Uniprot or BRENDA

31. IMP:NAD+ oxidoreductase (reversible), EC 1.1.1.205
   NADH + Xanthosine 5'-phosphate + 0.448197 prot_standard => H2O, water + H+, proton + Inosine 5-Monophosphate + NAD+  (chloroplast)
   Note: Evidence and GPR from Uniprot or BRENDA

32. ADP-ribose ribophosphohydrolase, EC 3.6.1.13, 3.6.1.21, 3.6.1.53
   H2O, water + ADP-ribose + 79.2917 prot_Q9SZ63 => Adenosine 5-monophosphate + 4 H+, proton + D-Ribose 5-phosphate  (chloroplast)
   Genes: At4g11980
   Note: Imported from aragem model, gpr from Uniprot

33. ATP:guanosine 5'-phosphotransferase, EC 2.7.1.73
   Adenosine 5-triphosphate + H+, proton + Guanosine + 0.448197 prot_standard => Adenosine 5-diphosphate + GMP  (chloroplast)
   Note: Evidence and GPR from Uniprot or BRENDA

34. guanosine 5'-monophosphate phosphohydrolase, EC 3.1.3.5
   H2O, water + GMP + 0.448197 prot_standard => Orthophosphate + 2 H+, proton + Guanosine  (chloroplast)
   Note: Evidence and GPR from Uniprot or BRENDA

35. ATP:dGDP phosphotransferase, EC 2.7.4.6
   Adenosine 5-triphosphate + H+, proton + dGDP + 0.00342846 prot_O49203 => Adenosine 5-diphosphate + dGTP  (chloroplast)
   Genes: At4g11010

36. ATP:dGDP phosphotransferase, EC 2.7.4.6
   Adenosine 5-triphosphate + H+, proton + dGDP + 0.00343365 prot_Q8LAH8 => Adenosine 5-diphosphate + dGTP  (chloroplast)
   Genes: At4g23900

37. ATP:dGDP phosphotransferase, EC 2.7.4.6
   Adenosine 5-triphosphate + H+, proton + dGDP + 0.00340394 prot_O64903 => Adenosine 5-diphosphate + dGTP  (chloroplast)
   Genes: At5g63310

38. 2'-deoxyguanosine 5'-diphosphate:oxidized-thioredoxin 2'-oxidoreductase, EC 1.17.4.1
   3 H+, proton + Thioredoxin + Guanosine diphosphate + 0.448197 prot_standard => H2O, water + Thioredoxin disulfide + dGDP  (chloroplast)
   Note: Evidence and GPR from Uniprot or BRENDA

39. 5-phosphoribosylamine:diphosphate phospho-alpha-D-ribosyltransferase (glutamate-amidating) (reversible), EC 2.4.2.14
   H2O, water + Glutamine + 5-Phosphoribosyl 1-pyrophosphate + 0.00689196 prot_G00509 => Diphosphate, Pyrophosphate + Glutamate + 5-phospho-beta-D-ribosylaminium  (chloroplast)
   Genes: ATAre_1_2G16350

40. 5-phosphoribosylamine:diphosphate phospho-alpha-D-ribosyltransferase (glutamate-amidating), EC 2.4.2.14
   Diphosphate, Pyrophosphate + Glutamate + 5-phospho-beta-D-ribosylaminium + 0.00679554 prot_G01094 => H2O, water + Glutamine + 5-Phosphoribosyl 1-pyrophosphate  (chloroplast)
   Genes: ATAre_1_4G41440

41. 5-phosphoribosylamine:diphosphate phospho-alpha-D-ribosyltransferase (glutamate-amidating) (reversible), EC 2.4.2.14
   H2O, water + Glutamine + 5-Phosphoribosyl 1-pyrophosphate + 0.00679554 prot_G01094 => Diphosphate, Pyrophosphate + Glutamate + 5-phospho-beta-D-ribosylaminium  (chloroplast)
   Genes: ATAre_1_4G41440

42. 5-phosphoribosylamine:diphosphate phospho-alpha-D-ribosyltransferase (glutamate-amidating), EC 2.4.2.14
   Diphosphate, Pyrophosphate + Glutamate + 5-phospho-beta-D-ribosylaminium + 0.00647596 prot_G01100 => H2O, water + Glutamine + 5-Phosphoribosyl 1-pyrophosphate  (chloroplast)
   Genes: ATAre_1_4G45370

43. 5-phosphoribosylamine:diphosphate phospho-alpha-D-ribosyltransferase (glutamate-amidating) (reversible), EC 2.4.2.14
   H2O, water + Glutamine + 5-Phosphoribosyl 1-pyrophosphate + 0.00647596 prot_G01100 => Diphosphate, Pyrophosphate + Glutamate + 5-phospho-beta-D-ribosylaminium  (chloroplast)
   Genes: ATAre_1_4G45370

44. xanthosine-5'-phosphate:L-glutamine amido-ligase (AMP-forming), EC 6.3.5.2
   H2O, water + Adenosine 5-triphosphate + Glutamine + Xanthosine 5'-phosphate + 0.448197 prot_standard => Adenosine 5-monophosphate + Diphosphate, Pyrophosphate + Glutamate + 2 H+, proton + GMP  (chloroplast)
   Note: Evidence and GPR from Uniprot or BRENDA

45. 1-(5-phospho-D-ribosyl)-5-amino-4-imidazolecarboxylate carboxy-lyase, EC 4.1.1.21
   H+, proton + 5-amino-1-(5-phosphonato-D-ribosyl)imidazolium-4-carboxylate + 0.209798 prot_G00409 => 5-Aminoimidazole ribonucleotide + CO2, carbon dioxide  (chloroplast)
   Genes: ATAre_1_2G35900

46. 1-(5-phospho-D-ribosyl)-5-amino-4-imidazolecarboxylate carboxy-lyase (reversible), EC 4.1.1.21
   5-Aminoimidazole ribonucleotide + CO2, carbon dioxide + 0.209798 prot_G00409 => H+, proton + 5-amino-1-(5-phosphonato-D-ribosyl)imidazolium-4-carboxylate  (chloroplast)
   Genes: ATAre_1_2G35900

47. rxn01375, EC 3.6.1.21
   H2O, water + ADP-ribose + 1.50063 prot_Q9SZ63 => Adenosine 5-monophosphate + 2 H+, proton + alpha-D-Ribose 1-phosphate  (chloroplast)
   Genes: At4g11980
   Note: Imported from aragem model, gpr from Uniprot

48. xanthosine-5'-phosphate:ammonia ligase (AMP-forming), EC 6.3.5.2
   Adenosine 5-triphosphate + Xanthosine 5'-phosphate + Ammonia + 0.448197 prot_standard => Adenosine 5-monophosphate + Diphosphate, Pyrophosphate + 2 H+, proton + GMP  (chloroplast)
   Note: Evidence and GPR from Uniprot or BRENDA

49. ATP:dADP phosphotransferase, EC 2.7.4.6
   Adenosine 5-triphosphate + dADP + 0.00284732 prot_G01474 => Adenosine 5-diphosphate + dATP  (chloroplast)
   Genes: ATAre_1_5G61000

50. ATP:GTP 3'-diphosphotransferase, EC 2.7.6.5
   Adenosine 5-triphosphate + Guanosine triphosphate + 0.174355 prot_Q9SYH1 => Adenosine 5-monophosphate + Guanosine 3'-diphosphate 5'-triphosphate  (chloroplast)
   Genes: At1g54130
   Note: Imported from aragem model, gpr from Uniprot

51. ATP:GTP 3'-diphosphotransferase, EC 2.7.6.5
   Adenosine 5-triphosphate + Guanosine triphosphate + 0.172887 prot_Q9LVJ3 => Adenosine 5-monophosphate + Guanosine 3'-diphosphate 5'-triphosphate  (chloroplast)
   Genes: At3g14050
   Note: Imported from aragem model, gpr from Uniprot

52. ATP:GTP 3'-diphosphotransferase, EC 2.7.6.5
   Adenosine 5-triphosphate + Guanosine triphosphate + 0.145621 prot_Q84R11 => Adenosine 5-monophosphate + Guanosine 3'-diphosphate 5'-triphosphate  (chloroplast)
   Genes: At3g17470
   Note: Imported from aragem model, gpr from Uniprot

53. ATP:GTP 3'-diphosphotransferase, EC 2.7.6.5
   Adenosine 5-triphosphate + Guanosine triphosphate + 0.215857 prot_F4JHA2 => Adenosine 5-monophosphate + Guanosine 3'-diphosphate 5'-triphosphate  (chloroplast)
   Genes: At4g02260
   Note: Imported from aragem model, gpr from Uniprot

54. formate:N1-(5-phospho-beta-D-ribosyl)glycinamide ligase (ADP-forming), EC 6.3.1.21
   Adenosine 5-triphosphate + Formate + 5-phosphoribosylglycineamide + 0.448197 prot_standard => Adenosine 5-diphosphate + Orthophosphate + H+, proton + 5-phosphoribosyl-formylglycinamide  (chloroplast)
   Note: Evidence and GPR from Uniprot or BRENDA

55. N6-(1,2-dicarboxyethyl)AMP AMP-lyase (fumarate-forming), EC 4.3.2.2
   adenylo-succinate + 1.83415 prot_G00062 => Adenosine 5-monophosphate + Fumarate  (chloroplast)
   Genes: ATAre_1_1G41030

56. N6-(1,2-dicarboxyethyl)AMP AMP-lyase (fumarate-forming), EC 4.3.2.2
   adenylo-succinate + 1.85504 prot_G00967 => Adenosine 5-monophosphate + Fumarate  (chloroplast)
   Genes: ATAre_1_4G25660

Genes: ATAre_1_3G52480, ATAre_1_5G35080, At1g27450, ATAre_1_5G61000, At3g06200, At1g54130, At3g14050, At3g17470, At4g02260, At2g14750, At4g39940, At5g67520, At2g42070, At4g11980, At5g51820, ATAre_1_2G16350, ATAre_1_4G41440, ATAre_1_4G45370, ATAre_1_1G41030, ATAre_1_4G25660, ATAre_1_2G33330, At4g11010, At4g23900, At5g63310, ATAre_1_2G35900

Subsystem: Purine metabolism